Inorganic Ion Transport and Metabolism in Methanosarcina barkeri str. Fusaro
Subsystem of Methanosarcina_barkeri_str._fusaro_SEED_model (dengxiao01/model_contorl), a genome-scale metabolic model of Methanosarcina barkeri str. Fusaro. It holds 4 reactions and 3 genes.
The model file names no subsystems; reactions are grouped by the subsystem or pathway that their identifiers have in BiGG, VMH, KEGG or MetaCyc, so a group may be only a fragment of its pathway.

reaction | equation | compartment | EC | gene rule | PMID
mnxr100623c2c3 | Hg(2+) [cytoplasm] + ATP [cytoplasm] + H2O [cytoplasm] -> Hg(2+) [extracellular region] + H(+) [cytoplasm] + ADP [cytoplasm] + phosphate [cytoplasm] | several | - | peg.258 or peg.2821 | -
mnxr96437c2c3 | PMF [extracellular region] + Ca(2+) [cytoplasm] <-> PMF [cytoplasm] + Ca(2+) [extracellular region] | several | - | peg.3404 | -
mnxr96950c3c2 | ATP [cytoplasm] + Cu(2+) [cytoplasm] + H2O [cytoplasm] -> H(+) [cytoplasm] + ADP [cytoplasm] + Cu(2+) [extracellular region] + phosphate [cytoplasm] | several | 3.6.3.-, 3.6.3.4, 7.2.2.9 | peg.258 or peg.2821 | -
Boundary reactions, extracellular region, both ways: Zn(2+).